A KEGG organism pathway
Organism: Lactococcus lactis subsp. cremoris UC509.9 (Prokaryotes > Bacteria > Bacilli > Lactococcus) (part 2 of 2)
The steps and any description are KEGG's general ones. This genome's genes are matched to them by orthology.

[Further reactions]
Acetyl-CoA <=> Malonyl-CoA. ATP + Acetyl-CoA + HCO3- <=> ADP + Orthophosphate + Malonyl-CoA (R00742, EC 6.4.1.2). Catalysed by acetyl-CoA carboxylase, biotin carboxylase subunit: accC (uc509_0791); acetyl-CoA carboxylase carboxyl transferase subunit alpha: accA (uc509_0793); acetyl-CoA carboxylase carboxyl transferase subunit beta: accD (uc509_0792); acetyl-CoA carboxylase biotin carboxyl carrier protein: accB (uc509_0789).
Malonyl-CoA <=> Dodecanoyl-[acyl-carrier protein]. Malonyl-CoA + Acetyl-CoA <=> Dodecanoyl-[acyl-carrier protein] (R11671). Catalysed by 3-oxoacyl-[acyl-carrier protein] reductase: fabG (uc509_0787), uc509_0807, fabG (uc509_1365); enoyl-[acyl-carrier protein] reductase I: fabI (uc509_0574); [acyl-carrier-protein] S-malonyltransferase: fabD.
Phosphoenolpyruvate + Glycerone <=> Pyruvate + Glycerone phosphate (R01012, EC 2.7.1.121). Catalysed by phosphoenolpyruvate---glycerone phosphotransferase subunit DhaK: dhaK (uc509_0250).
Pyruvate <=> Phosphoenolpyruvate. ATP + Pyruvate <=> ADP + Phosphoenolpyruvate (R00200, EC 2.7.1.40). Catalysed by pyruvate kinase: pyk (uc509_1347).
Pyruvate <=> Acetyl-CoA. Pyruvate + CoA + NAD+ <=> Acetyl-CoA + CO2 + NADH + H+ (R00209, EC 1.2.1.104). Catalysed by pyruvate dehydrogenase E1 component subunit alpha: pdhA (uc509_0034); pyruvate dehydrogenase E1 component subunit beta: pdhB (uc509_0033); dihydrolipoyl dehydrogenase: pdhD; pyruvate dehydrogenase E2 component (dihydrolipoyllysine-residue acetyltransferase): pdhC (uc509_0032).
Pyruvate <=> Acetyl-CoA. 2 Reduced ferredoxin + Acetyl-CoA + CO2 + 2 H+ <=> 2 Oxidized ferredoxin + Pyruvate + CoA (R01196, EC 1.2.7.1). Catalysed by pyruvate-ferredoxin/flavodoxin oxidoreductase: nifJ (uc509_0455).
L-Tyrosine <=> 3-(4-Hydroxyphenyl)pyruvate. L-Tyrosine + 2-Oxoglutarate <=> 3-(4-Hydroxyphenyl)pyruvate + L-Glutamate (R00734, EC 2.6.1.9). Catalysed by histidinol-phosphate aminotransferase: hisC.
Dimethylallyl diphosphate <=> tRNA containing 6-isopentenyladenosine. Dimethylallyl diphosphate + tRNA adenine <=> Diphosphate + tRNA containing 6-isopentenyladenosine (R01122, EC 2.5.1.75). Catalysed by tRNA dimethylallyltransferase: miaA (uc509_0633).
Menaquinone <=> Menaquinol. Menaquinone + H+ + NADH <=> Menaquinol + NAD+ (R02964, EC 1.6.5.2). Catalysed by NAD(P)H dehydrogenase (quinone): uc509_2149.
Phylloquinol <=> Phylloquinone. Phylloquinone + NADH + H+ <=> Phylloquinol + NAD+ (R03816, EC 1.6.5.2). Catalysed by NAD(P)H dehydrogenase (quinone): uc509_2149.
(S)-2-Acetolactate <=> (R)-Acetoin. (S)-2-Acetolactate <=> (R)-Acetoin + CO2 (R02948, EC 4.1.1.5). Catalysed by acetolactate decarboxylase: aldC (uc509_1108), aldB (uc509_1244), aldC (uc509_p8046).
Diacetyl <=> (S)-Acetoin. Diacetyl + NADH + H+ <=> (S)-Acetoin + NAD+ (R09078, EC 1.1.1.304). Catalysed by meso-butanediol dehydrogenase / (S,S)-butanediol dehydrogenase / diacetyl reductase: dar (uc509_0335), butA (uc509_0937).
L-Valine <=> 3-Methyl-2-oxobutanoic acid. L-Valine + Pyruvate <=> 3-Methyl-2-oxobutanoic acid + L-Alanine (R01215, EC 2.6.1.66). Catalysed by alanine-synthesizing transaminase: aspC (uc509_0153).
2-Oxoglutarate <=> Succinyl-CoA. 2-Oxoglutarate + CoA + NAD+ <=> Succinyl-CoA + CO2 + NADH + H+ (R08549, EC 1.2.1.105). Catalysed by dihydrolipoyl dehydrogenase: pdhD.
L-Glutamate <=> 2-Oxoglutarate. 2 L-Glutamate + NADP+ <=> L-Glutamine + 2-Oxoglutarate + NADPH + H+ (R00114, EC 1.4.1.13). Catalysed by glutamate synthase (NADPH) large chain: gltB (uc509_1301); glutamate synthase (NADPH) small chain: gltD (uc509_1300).
L-Glutamate <=> L-Glutamyl 5-phosphate. ATP + L-Glutamate <=> ADP + L-Glutamyl 5-phosphate (R00239, EC 2.7.2.11). Catalysed by glutamate 5-kinase: proB (uc509_1554).
L-Glutamate <=> N-Acetyl-L-glutamate. Acetyl-CoA + L-Glutamate <=> CoA + N-Acetyl-L-glutamate (R00259, EC 2.3.1.1). Catalysed by glutamate N-acetyltransferase / amino-acid N-acetyltransferase: argJ (uc509_0817).
N-Acetyl-L-glutamate <=> N-Acetyl-L-glutamate 5-phosphate. ATP + N-Acetyl-L-glutamate <=> ADP + N-Acetyl-L-glutamate 5-phosphate (R02649, EC 2.7.2.8). Catalysed by acetylglutamate kinase: argB (uc509_0819).
3-Phospho-D-glycerate <=> 3-Phospho-D-glyceroyl phosphate. ATP + 3-Phospho-D-glycerate <=> ADP + 3-Phospho-D-glyceroyl phosphate (R01512, EC 2.7.2.3). Catalysed by phosphoglycerate kinase: pgk (uc509_0247).
3-Phospho-D-glycerate <=> 3-Phosphonooxypyruvate. 3-Phospho-D-glycerate + NAD+ <=> 3-Phosphonooxypyruvate + NADH + H+ (R01513, EC 1.1.1.95). Catalysed by D-3-phosphoglycerate dehydrogenase / 2-oxoglutarate reductase: serA (uc509_0605).
L-Serine <=> Pyruvate. L-Serine <=> Pyruvate + Ammonia (R00220, EC 4.3.1.17, 4.3.1.19). Catalysed by L-serine dehydratase: sdaB (uc509_0845), sdaA (uc509_0846); threonine dehydratase: ilvA (uc509_1243).
L-Serine <=> O-Phospho-L-serine. O-Phospho-L-serine + H2O <=> L-Serine + Orthophosphate (R00582, EC 3.1.3.3). Catalysed by phosphoserine phosphatase: serB (uc509_0606).
O-Phospho-L-serine <=> 3-Phosphonooxypyruvate. O-Phospho-L-serine + 2-Oxoglutarate <=> 3-Phosphonooxypyruvate + L-Glutamate (R04173, EC 2.6.1.52). Catalysed by phosphoserine aminotransferase: serC (uc509_0604).
L-Cystathionine <=> L-Homocysteine. L-Cystathionine + H2O <=> L-Homocysteine + Ammonia + Pyruvate (R01286, EC 4.4.1.13). Catalysed by cysteine-S-conjugate beta-lyase: metC (uc509_0794); cysteine-S-conjugate beta-lyase: uc509_1893.
2-Oxo-5-methylthiopentanoic acid <=> Homomethionine. 2-Oxo-5-methylthiopentanoic acid + L-Amino acid <=> Homomethionine + 2-Oxo acid (R08622, EC 2.6.1.-). Catalysed by branched-chain amino acid aminotransferase: bcaT.
L-Homocysteine <=> L-Methionine. 5-Methyltetrahydropteroyltri-L-glutamate + L-Homocysteine <=> Tetrahydropteroyltri-L-glutamate + L-Methionine (R04405, EC 2.1.1.14). Catalysed by 5-methyltetrahydropteroyltriglutamate--homocysteine methyltransferase: metE (uc509_1260).
D-Glycerate <=> 2-Phospho-D-glycerate. D-Glycerate + ATP <=> 2-Phospho-D-glycerate + ADP (R08572, EC 2.7.1.165). Catalysed by glycerate 2-kinase: uc509_0888.
2-Phospho-D-glycerate <=> Phosphoenolpyruvate. 2-Phospho-D-glycerate <=> Phosphoenolpyruvate + H2O (R00658, EC 4.2.1.11). Catalysed by enolase 1/2/3: eno (uc509_0278), eno (uc509_0652).
2-Phospho-D-glycerate <=> 3-Phospho-D-glycerate (R01518, EC 5.4.2.11). Catalysed by 2,3-bisphosphoglycerate-dependent phosphoglycerate mutase: gpmA (uc509_0353), uc509_1659.
Ammonia <=> Carbamoyl phosphate. ATP + Ammonia + HCO3- <=> ADP + Carbamoyl phosphate + H2O (R00150, EC 2.7.2.2). Catalysed by carbamate kinase: arcC2 (uc509_2006).
Ammonia <=> L-Glutamine. L-Glutamine + H2O <=> L-Glutamate + Ammonia (R00256, EC 3.5.1.2, 6.3.5.5). Catalysed by carbamoyl-phosphate synthase large subunit: carB; carbamoyl-phosphate synthase small subunit: carA; phosphoribosylformylglycinamidine synthase subunit PurQ / glutaminase: purQ (uc509_1482).
L-Proline <=> (S)-1-Pyrroline-5-carboxylate. L-Proline + NAD+ <=> (S)-1-Pyrroline-5-carboxylate + NADH + H+ (R01248, EC 1.5.1.2). Catalysed by pyrroline-5-carboxylate reductase: proC (uc509_1846).
L-Proline <=> (S)-1-Pyrroline-5-carboxylate. L-Proline + NADP+ <=> (S)-1-Pyrroline-5-carboxylate + NADPH + H+ (R01251, EC 1.5.1.2). Catalysed by pyrroline-5-carboxylate reductase: proC.
ATP + Glycerol <=> ADP + sn-Glycerol 3-phosphate (R00847, EC 2.7.1.30). Catalysed by glycerol kinase: glpK (uc509_1377).
Phosphatidate <=> CDP-diacylglycerol. CTP + Phosphatidate <=> Diphosphate + CDP-diacylglycerol (R01799, EC 2.7.7.41). Catalysed by phosphatidate cytidylyltransferase: cdsA (uc509_2110).
Phosphatidate <=> 1-Acyl-sn-glycerol 3-phosphate. Phosphatidate + CoA <=> 1-Acyl-sn-glycerol 3-phosphate + Acyl-CoA (R02241, EC 2.3.1.51). Catalysed by 1-acyl-sn-glycerol-3-phosphate acyltransferase: uc509_0093.
1,2-Diacyl-sn-glycerol <=> Phosphatidate. ATP + 1,2-Diacyl-sn-glycerol <=> ADP + Phosphatidate (R02240, EC 2.7.1.107). Catalysed by diacylglycerol kinase (ATP): uc509_0452.
L-Glutamate 5-semialdehyde <=> L-Glutamyl 5-phosphate. L-Glutamate 5-semialdehyde + Orthophosphate + NADP+ <=> L-Glutamyl 5-phosphate + NADPH + H+ (R03313, EC 1.2.1.41). Catalysed by glutamate-5-semialdehyde dehydrogenase: proA (uc509_1553).
N-Acetyl-L-glutamate 5-semialdehyde <=> N-Acetyl-L-glutamate 5-phosphate. N-Acetyl-L-glutamate 5-semialdehyde + Orthophosphate + NADP+ <=> N-Acetyl-L-glutamate 5-phosphate + NADPH + H+ (R03443, EC 1.2.1.38). Catalysed by N-acetyl-gamma-glutamyl-phosphate reductase: argC (uc509_0816).
sn-Glycerol 3-phosphate <=> Glycerone phosphate. sn-Glycerol 3-phosphate + NAD+ <=> Glycerone phosphate + NADH + H+ (R00842, EC 1.1.1.94). Catalysed by glycerol-3-phosphate dehydrogenase (NAD(P)+): gpsA (uc509_1352).
sn-Glycerol 3-phosphate <=> Glycerone phosphate. sn-Glycerol 3-phosphate + NADP+ <=> Glycerone phosphate + NADPH + H+ (R00844, EC 1.1.1.94). Catalysed by glycerol-3-phosphate dehydrogenase (NAD(P)+): gpsA.
sn-Glycerol 3-phosphate <=> Glycerone phosphate. sn-Glycerol 3-phosphate + FAD <=> Glycerone phosphate + FADH2 (R00848, EC 1.1.5.3). Catalysed by glycerol-3-phosphate dehydrogenase: glpD (uc509_1378).
sn-Glycerol 3-phosphate <=> 1-Acyl-sn-glycerol 3-phosphate. Acyl phosphate + sn-Glycerol 3-phosphate <=> 1-Acyl-sn-glycerol 3-phosphate + Orthophosphate (R12241, EC 2.3.1.275). Catalysed by acyl phosphate:glycerol-3-phosphate acyltransferase: uc509_1031.
D-Ribulose 5-phosphate <=> D-Xylulose 5-phosphate (R01529, EC 5.1.3.1). Catalysed by ribulose-phosphate 3-epimerase: rpe2 (uc509_1499), rpe2 (uc509_1901).
2-Polyprenyl-6-methoxy-1,4-benzoquinone <=> 2-Polyprenyl-3-methyl-6-methoxy-1,4-benzoquinone. 2-Polyprenyl-6-methoxy-1,4-benzoquinone + S-Adenosyl-L-methionine <=> 2-Polyprenyl-3-methyl-6-methoxy-1,4-benzoquinone + S-Adenosyl-L-homocysteine (R08774). Catalysed by demethylmenaquinone methyltransferase / 2-methoxy-6-polyprenyl-1,4-benzoquinol methylase: ubiE.
D-Fructose 6-phosphate <=> D-Fructose 1,6-bisphosphate. ATP + D-Fructose 6-phosphate <=> ADP + D-Fructose 1,6-bisphosphate (R00756, EC 2.7.1.11). Catalysed by 6-phosphofructokinase 1: pfk (uc509_1348).
D-Fructose 1,6-bisphosphate <=> Glycerone phosphate + D-Glyceraldehyde 3-phosphate (R01068, EC 4.1.2.13). Catalysed by fructose-bisphosphate aldolase, class II: fbaA (uc509_1883).
D-Glyceraldehyde 3-phosphate <=> Glycerone phosphate (R01015, EC 5.3.1.1). Catalysed by triosephosphate isomerase (TIM): tpiA (uc509_1144).
D-Glyceraldehyde 3-phosphate <=> 3-Phospho-D-glyceroyl phosphate. D-Glyceraldehyde 3-phosphate + Orthophosphate + NAD+ <=> 3-Phospho-D-glyceroyl phosphate + NADH + H+ (R01061, EC 1.2.1.12). Catalysed by glyceraldehyde 3-phosphate dehydrogenase (phosphorylating): gapA (uc509_2221).
D-Glyceraldehyde 3-phosphate + D-Fructose 6-phosphate <=> D-Erythrose 4-phosphate + D-Xylulose 5-phosphate. D-Fructose 6-phosphate + D-Glyceraldehyde 3-phosphate <=> D-Erythrose 4-phosphate + D-Xylulose 5-phosphate (R01067, EC 2.2.1.1). Catalysed by transketolase: tkt (uc509_1571).
D-Glyceraldehyde 3-phosphate + Sedoheptulose 7-phosphate <=> D-Xylulose 5-phosphate + D-Ribose 5-phosphate. Sedoheptulose 7-phosphate + D-Glyceraldehyde 3-phosphate <=> D-Ribose 5-phosphate + D-Xylulose 5-phosphate (R01641, EC 2.2.1.1). Catalysed by transketolase: tkt.
D-Ribose 5-phosphate <=> 5-Phospho-alpha-D-ribose 1-diphosphate. ATP + D-Ribose 5-phosphate <=> AMP + 5-Phospho-alpha-D-ribose 1-diphosphate (R01049, EC 2.7.6.1). Catalysed by ribose-phosphate pyrophosphokinase: prsA (uc509_0833), prsA (uc509_1815).
D-Ribose 5-phosphate <=> D-Ribulose 5-phosphate (R01056, EC 5.3.1.6). Catalysed by ribose 5-phosphate isomerase A: rpiA (uc509_2204); ribose 5-phosphate isomerase B: rpiB (uc509_1498).
2-Oxoadipate <=> Glutaryl-CoA. 2-Oxoadipate + CoA + NAD+ <=> Glutaryl-CoA + CO2 + NADH + H+ (R01933, EC 1.2.1.-). Catalysed by dihydrolipoyl dehydrogenase: pdhD.
Deacetylcephalosporin C <=> Cephalosporin C. Cephalosporin C + H2O <=> Deacetylcephalosporin C + Acetate (R03062, EC 3.1.1.41). Catalysed by cephalosporin-C deacetylase: axe (uc509_1372).
Indole <=> L-Tryptophan. L-Serine + Indole <=> L-Tryptophan + H2O (R00674, EC 4.2.1.20). Catalysed by tryptophan synthase alpha chain: trpA; tryptophan synthase beta chain: trpB.
L-Arginine <=> L-Citrulline. L-Arginine + H2O <=> L-Citrulline + Ammonia (R00552, EC 3.5.3.6). Catalysed by arginine deiminase: arcA (uc509_2009).
Prephenate <=> 3-(4-Hydroxyphenyl)pyruvate. Prephenate + NAD+ <=> 3-(4-Hydroxyphenyl)pyruvate + CO2 + NADH + H+ (R01728, EC 1.3.1.12). Catalysed by prephenate dehydrogenase: tyrA (uc509_1692).
Isocitrate <=> Oxalosuccinate. Isocitrate + NADP+ <=> Oxalosuccinate + NADPH + H+ (R01899, EC 1.1.1.42). Catalysed by isocitrate dehydrogenase: icd (uc509_0666).
Oxalosuccinate <=> 2-Oxoglutarate. Oxalosuccinate <=> 2-Oxoglutarate + CO2 (R00268, EC 1.1.1.42). Catalysed by isocitrate dehydrogenase: icd.
alpha-D-Glucose 6-phosphate <=> beta-D-Glucose 6-phosphate (R02739, EC 5.3.1.9). Catalysed by glucose-6-phosphate isomerase: pgi (uc509_2145).
beta-D-Glucose 6-phosphate <=> D-Glucono-1,5-lactone 6-phosphate. beta-D-Glucose 6-phosphate + NADP+ <=> D-Glucono-1,5-lactone 6-phosphate + NADPH + H+ (R02736, EC 1.1.1.363, 1.1.1.49). Catalysed by glucose-6-phosphate 1-dehydrogenase: uc509_2193.
D-Glucono-1,5-lactone 6-phosphate <=> 6-Phospho-D-gluconate. D-Glucono-1,5-lactone 6-phosphate + H2O <=> 6-Phospho-D-gluconate (R02035, EC 3.1.1.31). Catalysed by 6-phosphogluconolactonase: uc509_2131.
6-Phospho-D-gluconate <=> D-Ribulose 5-phosphate. 6-Phospho-D-gluconate + NADP+ <=> D-Ribulose 5-phosphate + CO2 + NADPH + H+ (R01528, EC 1.1.1.44). Catalysed by 6-phosphogluconate dehydrogenase: gnd (uc509_0628), gntZ (uc509_2164).
6-Phospho-D-gluconate <=> D-Ribulose 5-phosphate. 6-Phospho-D-gluconate + NAD+ <=> D-Ribulose 5-phosphate + CO2 + NADH + H+ (R10221, EC 1.1.1.343). Catalysed by 6-phosphogluconate dehydrogenase: gnd, gntZ.
beta-D-Glucose 6-phosphate <=> D-Glucono-1,5-lactone 6-phosphate. beta-D-Glucose 6-phosphate + NAD+ <=> D-Glucono-1,5-lactone 6-phosphate + NADH + H+ (R10907, EC 1.1.1.363). Catalysed by glucose-6-phosphate 1-dehydrogenase: uc509_2193.
alpha-D-Glucose 6-phosphate <=> beta-D-Fructose 6-phosphate (R02740, EC 5.3.1.9). Catalysed by glucose-6-phosphate isomerase: pgi.
alpha-D-Glucose 6-phosphate <=> D-Fructose 6-phosphate (R13199, EC 5.3.1.9). Catalysed by glucose-6-phosphate isomerase: pgi.
D-Glucose 6-phosphate <=> D-Glucose. ATP + D-Glucose <=> ADP + D-Glucose 6-phosphate (R00299, EC 2.7.1.2). Catalysed by glucokinase: glk (uc509_1996).
D-Gluconic acid <=> 6-Phospho-D-gluconate. ATP + D-Gluconic acid <=> ADP + 6-Phospho-D-gluconate (R01737, EC 2.7.1.12). Catalysed by gluconokinase: gntK (uc509_2163).
D-Glucose 6-phosphate <=> D-Fructose 6-phosphate (R00771, EC 5.3.1.9). Catalysed by glucose-6-phosphate isomerase: pgi.
1D-myo-Inositol 3-phosphate <=> myo-Inositol. 1D-myo-Inositol 3-phosphate + H2O <=> myo-Inositol + Orthophosphate (R01187, EC 3.1.3.25). Catalysed by myo-inositol-1(or 4)-monophosphatase: suhB (uc509_0547).
Starch <=> Maltose + Dextrin. Starch <=> Dextrin + Maltose (R02112, EC 3.2.1.133). Catalysed by cyclomaltodextrinase / maltogenic alpha-amylase / neopullulanase: dexC (uc509_1635).
Maltodextrin <=> Maltose. Maltodextrin + H2O <=> Maltose (R11262, EC 3.2.1.133). Catalysed by cyclomaltodextrinase / maltogenic alpha-amylase / neopullulanase: dexC.
L-Homoserine <=> O-Succinyl-L-homoserine. Succinyl-CoA + L-Homoserine <=> CoA + O-Succinyl-L-homoserine (R01777, EC 2.3.1.46). Catalysed by homoserine O-succinyltransferase/O-acetyltransferase: metA (uc509_1895).
O-Succinyl-L-homoserine <=> Succinate + L-Cystathionine. O-Succinyl-L-homoserine + L-Cysteine <=> L-Cystathionine + Succinate (R03260, EC 2.5.1.48). Catalysed by cystathionine gamma-synthase: metB1 (uc509_1894).
L-Threonine <=> 2-Oxobutanoate. L-Threonine <=> 2-Oxobutanoate + Ammonia (R00996, EC 4.3.1.19). Catalysed by threonine dehydratase: ilvA.
Fe-coproporphyrin III <=> Coproporphyrin III. Fe-coproporphyrin III + 2 H+ <=> Coproporphyrin III + Fe2+ (R11329, EC 4.99.1.9). Catalysed by protoporphyrin/coproporphyrin ferrochelatase: hemH.
Aminofructose 6-phosphate <=> Iminoerythrose 4-phosphate. Aminofructose 6-phosphate + D-Ribose 5-phosphate <=> Iminoerythrose 4-phosphate + Sedoheptulose 7-phosphate (R06590, EC 2.2.1.1). Catalysed by transketolase: tkt.
AMP <=> ADP. ATP + AMP <=> 2 ADP (R00127, EC 2.7.4.3). Catalysed by adenylate kinase: adk (uc509_2057).
IMP <=> 1-(5'-Phosphoribosyl)-5-formamido-4-imidazolecarboxamide. IMP + H2O <=> 1-(5'-Phosphoribosyl)-5-formamido-4-imidazolecarboxamide (R01127, EC 3.5.4.10). Catalysed by phosphoribosylaminoimidazolecarboxamide formyltransferase / IMP cyclohydrolase: purH (uc509_1465).
IMP <=> Xanthosine 5'-phosphate. IMP + NAD+ + H2O <=> Xanthosine 5'-phosphate + NADH + H+ (R01130, EC 1.1.1.205). Catalysed by IMP dehydrogenase: guaB (uc509_0222).
Xanthosine 5'-phosphate <=> Xanthine. Xanthosine 5'-phosphate + Diphosphate <=> Xanthine + 5-Phospho-alpha-D-ribose 1-diphosphate (R02142, EC 2.4.2.22, 2.4.2.8). Catalysed by hypoxanthine phosphoribosyltransferase: hpt (uc509_0018), hprT (uc509_1466); xanthine phosphoribosyltransferase: xpt (uc509_1161).
Xanthosine 5'-phosphate <=> Xanthosine. Xanthosine 5'-phosphate + H2O <=> Xanthosine + Orthophosphate (R02719, EC 3.1.3.5). Catalysed by 5'-nucleotidase: nucA (uc509_1094).
Xanthosine <=> Xanthine. Xanthosine + Orthophosphate <=> Xanthine + alpha-D-Ribose 1-phosphate (R02297, EC 2.4.2.1). Catalysed by purine-nucleoside phosphorylase: deoD (uc509_0967).
L-Asparagine <=> L-Aspartate. L-Asparagine + H2O <=> L-Aspartate + Ammonia (R00485, EC 3.5.1.1). Catalysed by L-asparaginase: ansB (uc509_0743).
L-Asparagine <=> L-Aspartate. ATP + L-Aspartate + L-Glutamine + H2O <=> AMP + Diphosphate + L-Asparagine + L-Glutamate (R00578, EC 6.3.5.4). Catalysed by asparagine synthase (glutamine-hydrolysing): asnB (uc509_0372), asnH (uc509_2199).
(S)-Lactate <=> Pyruvate. (S)-Lactate + NAD+ <=> Pyruvate + NADH + H+ (R00703, EC 1.1.1.27). Catalysed by L-lactate dehydrogenase: ldhB (uc509_0395), uc509_0509, ldhB (uc509_1139), ldhB (uc509_1346).
Ethanol <=> Acetaldehyde. Ethanol + NAD+ <=> Acetaldehyde + NADH + H+ (R00754, EC 1.1.1.1). Catalysed by acetaldehyde dehydrogenase / alcohol dehydrogenase: adhE (uc509_2132); alcohol dehydrogenase, propanol-preferring: uc509_1761.
5-Phosphoribosylamine <=> 5-Phospho-alpha-D-ribose 1-diphosphate. 5-Phosphoribosylamine + Diphosphate + L-Glutamate <=> L-Glutamine + 5-Phospho-alpha-D-ribose 1-diphosphate + H2O (R01072, EC 2.4.2.14). Catalysed by amidophosphoribosyltransferase: purF (uc509_1480).
L-Leucine <=> 4-Methyl-2-oxopentanoate. L-Leucine + 2-Oxoglutarate <=> 4-Methyl-2-oxopentanoate + L-Glutamate (R01090, EC 2.6.1.42). Catalysed by branched-chain amino acid aminotransferase: bcaT.
alpha-D-Glucose <=> beta-D-Glucose (R01602, EC 5.1.3.3). Catalysed by aldose 1-epimerase: galM (uc509_1948).
beta-D-Glucose <=> beta-D-Glucose 6-phosphate. ATP + beta-D-Glucose <=> ADP + beta-D-Glucose 6-phosphate (R01600, EC 2.7.1.2). Catalysed by glucokinase: glk.
Apo-[acyl-carrier protein] <=> Acyl-carrier protein. CoA + Apo-[acyl-carrier protein] <=> Adenosine 3',5'-bisphosphate + Acyl-carrier protein (R01625, EC 2.7.8.7). Catalysed by holo-[acyl-carrier protein] synthase: acpS (uc509_0872).
alpha-D-Glucose <=> alpha-D-Glucose 6-phosphate. ATP + alpha-D-Glucose <=> ADP + alpha-D-Glucose 6-phosphate (R01786, EC 2.7.1.2). Catalysed by glucokinase: glk.
N-Acetylornithine <=> N-Acetyl-L-glutamate 5-semialdehyde. N-Acetylornithine + 2-Oxoglutarate <=> N-Acetyl-L-glutamate 5-semialdehyde + L-Glutamate (R02283, EC 2.6.1.11). Catalysed by acetylornithine/N-succinyldiaminopimelate aminotransferase: argD (uc509_0818).
N6-Acetyl-LL-2,6-diaminoheptanedioate <=> LL-2,6-Diaminoheptanedioate. N6-Acetyl-LL-2,6-diaminoheptanedioate + H2O <=> Acetate + LL-2,6-Diaminoheptanedioate (R02733, EC 3.5.1.47). Catalysed by N-acetyldiaminopimelate deacetylase: hipO1 (uc509_0288).
(R,R)-Butane-2,3-diol <=> (R)-Acetoin. (R,R)-Butane-2,3-diol + NAD+ <=> (R)-Acetoin + NADH + H+ (R02946, EC 1.1.1.4). Catalysed by meso-butanediol dehydrogenase / (S,S)-butanediol dehydrogenase / diacetyl reductase: dar, butA.
(S,S)-Butane-2,3-diol <=> (S)-Acetoin. (S,S)-Butane-2,3-diol + NAD+ <=> (S)-Acetoin + NADH + H+ (R03707, EC 1.1.1.76). Catalysed by meso-butanediol dehydrogenase / (S,S)-butanediol dehydrogenase / diacetyl reductase: dar, butA.
5-Phosphoribosylamine <=> 5'-Phosphoribosylglycinamide. ATP + 5-Phosphoribosylamine + Glycine <=> ADP + Orthophosphate + 5'-Phosphoribosylglycinamide (R04144, EC 6.3.4.13). Catalysed by phosphoribosylamine---glycine ligase: purD (uc509_1461).
5'-Phosphoribosylglycinamide <=> 5'-Phosphoribosyl-N-formylglycinamide. 10-Formyltetrahydrofolate + 5'-Phosphoribosylglycinamide <=> Tetrahydrofolate + 5'-Phosphoribosyl-N-formylglycinamide (R04325, EC 2.1.2.2). Catalysed by phosphoribosylglycinamide formyltransferase 1: purN (uc509_1471).
5'-Phosphoribosyl-N-formylglycinamide <=> 2-(Formamido)-N1-(5'-phosphoribosyl)acetamidine. ATP + 5'-Phosphoribosyl-N-formylglycinamide + L-Glutamine + H2O <=> ADP + Orthophosphate + 2-(Formamido)-N1-(5'-phosphoribosyl)acetamidine + L-Glutamate (R04463, EC 6.3.5.3). Catalysed by phosphoribosylformylglycinamidine synthase subunit PurS: purS (uc509_1483); phosphoribosylformylglycinamidine synthase subunit PurQ / glutaminase: purQ; phosphoribosylformylglycinamidine synthase subunit PurL: purL (uc509_1481).
2-(Formamido)-N1-(5'-phosphoribosyl)acetamidine <=> Aminoimidazole ribotide. ATP + 2-(Formamido)-N1-(5'-phosphoribosyl)acetamidine <=> ADP + Orthophosphate + Aminoimidazole ribotide (R04208, EC 6.3.3.1). Catalysed by phosphoribosylformylglycinamidine cyclo-ligase: purM (uc509_1472).
Aminoimidazole ribotide <=> 5-Carboxyamino-1-(5-phospho-D-ribosyl)imidazole. ATP + Aminoimidazole ribotide + HCO3- <=> ADP + Orthophosphate + 5-Carboxyamino-1-(5-phospho-D-ribosyl)imidazole (R07404, EC 6.3.4.18). Catalysed by 5-(carboxyamino)imidazole ribonucleotide synthase: purK (uc509_1458).
5-Carboxyamino-1-(5-phospho-D-ribosyl)imidazole <=> 1-(5-Phospho-D-ribosyl)-5-amino-4-imidazolecarboxylate (R07405, EC 5.4.99.18). Catalysed by 5-(carboxyamino)imidazole ribonucleotide mutase: purE (uc509_1459).
1-(5-Phospho-D-ribosyl)-5-amino-4-imidazolecarboxylate <=> 1-(5'-Phosphoribosyl)-5-amino-4-(N-succinocarboxamide)-imidazole. ATP + 1-(5-Phospho-D-ribosyl)-5-amino-4-imidazolecarboxylate + L-Aspartate <=> ADP + Orthophosphate + 1-(5'-Phosphoribosyl)-5-amino-4-(N-succinocarboxamide)-imidazole (R04591, EC 6.3.2.6). Catalysed by phosphoribosylaminoimidazole-succinocarboxamide synthase: purC (uc509_1484).
1-(5'-Phosphoribosyl)-5-amino-4-(N-succinocarboxamide)-imidazole <=> 1-(5'-Phosphoribosyl)-5-amino-4-imidazolecarboxamide. 1-(5'-Phosphoribosyl)-5-amino-4-(N-succinocarboxamide)-imidazole <=> Fumarate + 1-(5'-Phosphoribosyl)-5-amino-4-imidazolecarboxamide (R04559, EC 4.3.2.2). Catalysed by adenylosuccinate lyase: purB (uc509_1592).
1-(5'-Phosphoribosyl)-5-amino-4-imidazolecarboxamide <=> 1-(5'-Phosphoribosyl)-5-formamido-4-imidazolecarboxamide. 10-Formyltetrahydrofolate + 1-(5'-Phosphoribosyl)-5-amino-4-imidazolecarboxamide <=> Tetrahydrofolate + 1-(5'-Phosphoribosyl)-5-formamido-4-imidazolecarboxamide (R04560, EC 2.1.2.3). Catalysed by phosphoribosylaminoimidazolecarboxamide formyltransferase / IMP cyclohydrolase: purH.
N6-Acetyl-LL-2,6-diaminoheptanedioate <=> N-Acetyl-L-2-amino-6-oxopimelate. N6-Acetyl-LL-2,6-diaminoheptanedioate + 2-Oxoglutarate <=> N-Acetyl-L-2-amino-6-oxopimelate + L-Glutamate (R04467, EC 2.6.1.-). Catalysed by aminotransferase: araT (uc509_0029).
2-Octaprenyl-6-methoxy-1,4-benzoquinone <=> 2-Octaprenyl-3-methyl-6-methoxy-1,4-benzoquinone. 2-Octaprenyl-6-methoxy-1,4-benzoquinone + S-Adenosyl-L-methionine <=> 2-Octaprenyl-3-methyl-6-methoxy-1,4-benzoquinone + S-Adenosyl-L-homocysteine (R04990). Catalysed by demethylmenaquinone methyltransferase / 2-methoxy-6-polyprenyl-1,4-benzoquinol methylase: ubiE.
meso-2,3-Butanediol <=> (R)-Acetoin. meso-2,3-Butanediol + NAD+ <=> (R)-Acetoin + NADH + H+ (R10505, EC 1.1.1.-). Catalysed by meso-butanediol dehydrogenase / (S,S)-butanediol dehydrogenase / diacetyl reductase: dar, butA.
Links Sinigrin and Sinigrin-6-phosphate. Sinigrin + Protein N(pi)-phospho-L-histidine <=> Sinigrin-6-phosphate + Protein histidine (R13791, EC 2.7.1.-). Catalysed by beta-glucoside PTS system EIICBA component: uc509_0462.
UDP-glucose <=> D-Glucose 1-phosphate. UTP + D-Glucose 1-phosphate <=> Diphosphate + UDP-glucose (R00289, EC 2.7.7.9). Catalysed by UTP--glucose-1-phosphate uridylyltransferase: galU (uc509_1353).
D-Fructose <=> D-Fructose 6-phosphate. ATP + D-Fructose <=> ADP + D-Fructose 6-phosphate (R00760, EC 2.7.1.4). Catalysed by fructokinase: scrK (uc509_1453).
Enzyme N6-(dihydrolipoyl)lysine + NAD+ <=> Enzyme N6-(lipoyl)lysine + NADH + H+ (R07618, EC 1.8.1.4). Catalysed by dihydrolipoyl dehydrogenase: pdhD.
Sinigrin-6-phosphate + H2O <=> Allyl isothiocyanate + Sulfate + D-Glucose 6-phosphate (R13792, EC 3.2.1.86). Catalysed by 6-phospho-beta-glucosidase: bglS (uc509_0172), celA (uc509_0450), uc509_0838, uc509_1364, uc509_1418, uc509_1497, celA (uc509_1623).

[Other genes on the map]
plsX (uc509_0045): putative glycerol-3-phosphate acyltransferase PlsX [K03621; EC 2.3.1.274]

This pathway is Biosynthesis of secondary metabolites - Lactococcus lactis subsp. cremoris UC509.9.
KEGG pathway lli01110

[Modules complete in this genome]
Cysteine biosynthesis, serine => cysteine (M00021)
Tryptophan biosynthesis, chorismate => tryptophan (M00023)
Riboflavin biosynthesis, plants and bacteria, GTP => riboflavin/FMN/FAD (M00125)
C10-C20 isoprenoid biosynthesis, bacteria (M00364)
Menaquinone biosynthesis, chorismate (+ polyprenyl-PP) => menaquinol (M00116)
Threonine biosynthesis, aspartate => homoserine => threonine (M00018)
dTDP-L-Rha biosynthesis, Glc-1P => dTDP-L-Rha (M00793)

[Related pathways]
Glycolysis / Gluconeogenesis; Citrate cycle (TCA cycle); Pentose phosphate pathway; Ubiquinone and other terpenoid-quinone biosynthesis; Arginine biosynthesis; Purine metabolism; Alanine, aspartate and glutamate metabolism; Glycine, serine and threonine metabolism; Monobactam biosynthesis; Cysteine and methionine metabolism; Valine, leucine and isoleucine degradation; Valine, leucine and isoleucine biosynthesis; Lysine biosynthesis; Carbapenem biosynthesis; Histidine metabolism; Tryptophan metabolism; Phenylalanine, tyrosine and tryptophan biosynthesis; Novobiocin biosynthesis; Cyanoamino acid metabolism; Starch and sucrose metabolism; Streptomycin biosynthesis; Polyketide sugar unit biosynthesis; Acarbose and validamycin biosynthesis; Glycerophospholipid metabolism; Glyoxylate and dicarboxylate metabolism; Butanoate metabolism; Riboflavin metabolism; Pantothenate and CoA biosynthesis; Porphyrin metabolism; Terpenoid backbone biosynthesis
